One subsystem of Path2Models BMID000000140867, a genome-scale metabolic model of Gluconobacter oxydans (strain 621H): 42 reactions and 65 genes.
The model assigns no subsystems; reactions are grouped by the KEGG pathway of their KEGG reaction, so a group may be only a fragment of its pathway. Arrows are two-way because the pipeline did not curate directions.

- D-fructofuranose 1,6-bisphosphate(4-) ⇌ D-glyceraldehyde 3-phosphate + glycerone phosphate in the intracellular. D-fructose-1,6-bisphosphate D-glyceraldehyde-3-phosphate-lyase (glycerone-phosphate-forming) (EC 4.1.2.13), encoded by GOX0780 or GOX1540 or MetaCyc_GHB3_778_MONOMER or MetaCyc_GHB3_1538_MONOMER.
- H(+) + NADH(2-) + 3-phosphonato-D-glyceroyl phosphate(4-) ⇌ D-glyceraldehyde 3-phosphate + NAD(+) + phosphate in the intracellular. D-glyceraldehyde-3-phosphate:NAD+ oxidoreductase (phosphorylating) (EC 1.2.1.12, 1.2.1.13, 1.2.1.59), encoded by GOX0508 or MetaCyc_GHB3_506_MONOMER.
- glycerone phosphate ⇌ D-glyceraldehyde 3-phosphate in the intracellular. D-glyceraldehyde-3-phosphate aldose-ketose-isomerase (EC 5.3.1.1), encoded by GOX2217 or GOX2284 or MetaCyc_GHB3_2215_MONOMER or MetaCyc_GHB3_2282_MONOMER.
- H(+) + 3-phosphonato-D-glyceroyl phosphate(4-) + NADPH ⇌ NADP(+) + D-glyceraldehyde 3-phosphate + phosphate in the intracellular. D-glyceraldehyde-3-phosphate:NADP+ oxidoreductase (phosphorylating) (EC 1.2.1.13, 1.2.1.59), encoded by GOX0508.
- H2O + NADP(+) + acetaldehyde ⇌ 2 H(+) + acetate + NADPH in the intracellular. Acetaldehyde:NADP+ oxidoreductase (EC 1.2.1.3, 1.2.1.4, 1.2.1.5), encoded by GOX2110.
- H2O + acetaldehyde + NAD(+) ⇌ 2 H(+) + NADH(2-) + acetate in the intracellular. Acetaldehyde:NAD+ oxidoreductase (EC 1.17.1.4, 1.2.1.18, 1.2.1.19, 1.2.1.21, 1.2.1.22, 1.2.1.24, 1.2.1.28, 1.2.1.3, 1.2.1.31, 1.2.1.32, 1.2.1.36, 1.2.1.39, 1.2.1.41, 1.2.1.46, 1.2.1.47, 1.2.1.48, 1.2.1.5, 1.2.1.69, 1.2.1.8, 1.5.1.12), encoded by GOX2110 or MetaCyc_GHB3_2672_MONOMER or MetaCyc_GHB3_497_MONOMER or MetaCyc_GHB3_567_MONOMER or MetaCyc_GHB3_583_MONOMER or MetaCyc_GHB3_1120_MONOMER or MetaCyc_GHB3_1710_MONOMER or MetaCyc_GHB3_2016_MONOMER or MetaCyc_GHB3_2108_MONOMER or MetaCyc_GHB3_2374_MONOMER.
- diphosphate(3-) + AMP + acetyl-CoA(4-) ⇌ CoA + acetate + ATP in the intracellular. Acetate:CoA ligase (AMP-forming) (EC 6.2.1.1), encoded by GOX0413 or MetaCyc_GHB3_413_MONOMER.
- CoA + acetate + ATP ⇌ acetyl-CoA(4-) + ADP + phosphate in the intracellular. Acetate:CoA ligase (ADP-forming) (EC 6.2.1.13), encoded by GOX0413.
- dihydrolipoylprotein + acetyl-CoA(4-) ⇌ CoA + [Dihydrolipoyllysine-residue acetyltransferase] S-acetyldihydrolipoyllysine in the intracellular. acetyl-CoA:enzyme N6-(dihydrolipoyl)lysine S-acetyltransferase (EC 2.3.1.12), encoded by GOX2291 or GOX2289 or GOX2290 or GOX2292.
- H(+) + [Dihydrolipoyllysine-residue acetyltransferase] S-acetyldihydrolipoyllysine + Thiamine diphosphate ⇌ 2-Hydroxyethyl-ThPP + Enzyme N6-(lipoyl)lysine in the intracellular. R03270 (EC 1.2.4.1), encoded by GOX2289 or GOX2290 or GOX2291 or GOX2292.
- H(+) + H(+) + pyruvate + Thiamine diphosphate ⇌ CO(2) + 2-Hydroxyethyl-ThPP in the intracellular. pyruvate:thiamin diphosphate acetaldehydetransferase (decarboxylating) (EC 1.2.4.1, 2.2.1.6, 4.1.1.1), encoded by GOX2289 or GOX2290 or GOX1087 or GOX1088 or GOX2291 or GOX2292 or MetaCyc_GHB3_2287_MONOMER or MetaCyc_GHB3_2288_MONOMER.
- H(+) + CO(2) + reduced ferredoxin + acetyl-CoA(4-) ⇌ CoA + oxidized ferredoxin + pyruvate in the intracellular. pyruvate:ferredoxin 2-oxidoreductase (CoA-acetylating) (EC 1.2.7.-, 1.2.7.1), encoded by GOX2289 or GOX2290 or GOX2291 or GOX2292.
- pyruvate + ATP ⇌ H(+) + ADP + phosphoenolpyruvate in the intracellular. ATP:pyruvate 2-O-phosphotransferase (EC 2.7.1.40), encoded by GOX2250 or GOX1927 or MetaCyc_GHB3_2248_MONOMER.
- H2O + phosphoenolpyruvate ⇌ 2-phospho-D-glycerate in the intracellular. 2-phospho-D-glycerate hydro-lyase (phosphoenolpyruvate-forming) (EC 4.2.1.11), encoded by GOX2279 or MetaCyc_GHB3_2277_MONOMER.
- 3-phospho-D-glycerate ⇌ 2-phospho-D-glycerate in the intracellular. 2-Phospho-D-glycerate 2,3-phosphomutase (EC 5.4.2.1, 5.4.2.4), encoded by GOX0330 or GOX0965 or MetaCyc_GHB3_330_MONOMER or MetaCyc_GHB3_963_MONOMER.
- CO(2) + ADP + phosphoenolpyruvate ⇌ ATP + oxaloacetate in the intracellular. ATP:oxaloacetate carboxy-lyase (transphosphorylating;phosphoenolpyruvate-forming) (EC 4.1.1.49), encoded by GOX0102 or MetaCyc_GHB3_102_MONOMER.
- H(+) + oxaloacetate + GTP ⇌ CO(2) + GDP(2-) + phosphoenolpyruvate in the intracellular. GTP:oxaloacetate carboxy-lyase (adding GTP;phosphoenolpyruvate-forming) (EC 4.1.1.32), encoded by GOX0102 or MetaCyc_GHB3_102_MONOMER.
- H(+) + CO(2) + phosphoenolpyruvate + IDP ⇌ ITP(3-) + oxaloacetate in the intracellular. ITP:oxaloacetate carboxy-lyase (adding ITP; phosphoenolpyruvate-forming) (EC 4.1.1.32, 4.1.1.49), encoded by GOX0102.
- H(+) + NADH(2-) + pyruvate ⇌ (S)-lactate + NAD(+) in the intracellular. (S)-Lactate:NAD+ oxidoreductase (EC 1.1.1.27), encoded by MetaCyc_GHB3_1168_MONOMER.
- H(+) + NADH(2-) + acetaldehyde ⇌ ethanol + NAD(+) in the intracellular. ethanol:NAD+ oxidoreductase (EC 1.1.1.1, 1.1.1.6, 1.1.1.71, 1.1.1.78), encoded by GOX0313 or GOX0314 or GOX2018 or GOX1068 or MetaCyc_GHB3_2672_MONOMER or MetaCyc_GHB3_314_MONOMER or MetaCyc_GHB3_754_MONOMER or MetaCyc_GHB3_1065_MONOMER or MetaCyc_GHB3_1066_MONOMER.
- 2 H(+) + 2 ferrocytochrome c + acetaldehyde ⇌ 2 ferricytochrome c + ethanol in the intracellular. ethanol:cytochrome c oxidoreductase (EC 1.1.2.8), encoded by GOX1068 or GOX0313 or GOX0314 or GOX2018.
- H(+) + NADPH + acetaldehyde ⇌ ethanol + NADP(+) in the intracellular. Ethanol:NADP+ oxidoreductase (EC 1.1.1.1, 1.1.1.184, 1.1.1.191, 1.1.1.2, 1.1.1.21, 1.1.1.215, 1.1.1.263, 1.1.1.265, 1.1.1.283, 1.1.1.71, 1.1.1.72, 1.1.1.79, 1.1.1.91), encoded by GOX0313 or GOX0314 or GOX1068 or GOX2018.
- 2 H(+) + 2 a reduced cytochrome cL + acetaldehyde ⇌ ethanol + 2 Cytochrome cL in the intracellular. ethanol:cytochrome c oxidoreductase (EC 1.1.2.7), encoded by GOX0313 or GOX0314 or GOX1068 or GOX2018.
- H(+) + NADH(2-) + Enzyme N6-(lipoyl)lysine ⇌ dihydrolipoylprotein + NAD(+) in the intracellular. enzyme N6-(dihydrolipoyl)lysine:NAD+ oxidoreductase (EC 1.8.1.4), encoded by GOX2292 or GOX0882 or GOX1073 or GOX2289 or GOX2290 or GOX2291.
- H2O + D-fructofuranose 1,6-bisphosphate(4-) ⇌ beta-D-fructofuranose 6-phosphate(2-) + phosphate in the intracellular. D-Fructose-1,6-bisphosphate 1-phosphohydrolase (EC 3.1.3.11), encoded by GOX1516 or MetaCyc_GHB3_1514_MONOMER.
- beta-D-fructofuranose 6-phosphate(2-) ⇌ alpha-D-glucose 6-phosphate(2-) in the intracellular. alpha-D-Glucose 6-phosphate ketol-isomerase (EC 5.3.1.9), encoded by GOX1704.
- alpha-D-glucose 6-phosphate(2-) ⇌ beta-D-glucose 6-phosphate(2-) in the intracellular. alpha-D-Glucose 6-phosphate ketol-isomerase (EC 5.1.3.15, 5.3.1.9), encoded by GOX1704.
- beta-D-fructofuranose 6-phosphate(2-) ⇌ beta-D-glucose 6-phosphate(2-) in the intracellular. D-glucose-6-phosphate aldose-ketose-isomerase (EC 5.3.1.9), encoded by GOX1704 or MetaCyc_GHB3_1702_MONOMER.
- H(+) + beta-D-glucose 6-phosphate(2-) + ADP ⇌ beta-D-glucose + ATP in the intracellular. ATP:beta-D-glucose 6-phosphotransferase (EC 2.7.1.1, 2.7.1.2), encoded by GOX1182 or GOX2419 or MetaCyc_GHB3_1180_MONOMER or MetaCyc_GHB3_2417_MONOMER.
- beta-D-glucose ⇌ alpha-D-glucose in the intracellular. D-glucose 1-epimerase (EC 5.1.3.3), encoded by GOX0748.
- H(+) + alpha-D-glucose 6-phosphate(2-) + ADP ⇌ ATP + alpha-D-glucose in the intracellular. ATP:alpha-D-glucose 6-phosphotransferase (EC 2.7.1.1, 2.7.1.2), encoded by GOX1182 or GOX2419.
- H2O + alpha-D-glucose 1-phosphate(2-) ⇌ phosphate + alpha-D-glucose in the intracellular. alpha-D-glucose-1-phosphate phosphohydrolase (EC 3.1.3.10), encoded by GOX1190.
- H2O + alpha-D-glucose 6-phosphate(2-) ⇌ phosphate + alpha-D-glucose in the intracellular. alpha-D-Glucose 6-phosphate phosphohydrolase (EC 3.1.3.9), encoded by GOX1182 or GOX2419.
- an oligophosphate + alpha-D-glucose ⇌ an oligophosphate + alpha-D-glucose 6-phosphate(2-) in the intracellular. Polyphosphate:D-glucose 6-phosphotransferase (EC 2.7.1.63), encoded by GOX1182 or GOX2419.
- beta-D-glucose + an oligophosphate ⇌ an oligophosphate + beta-D-glucose 6-phosphate(2-) in the intracellular. Polyphosphate:D-glucose 6-phosphotransferase (EC 2.7.1.63), encoded by GOX1182 or GOX2419.
- H(+) + AMP + beta-D-glucose 6-phosphate(2-) ⇌ beta-D-glucose + ADP in the intracellular. ADP:D-glucose 6-phosphotransferase (EC 2.7.1.147), encoded by GOX1182 or GOX2419.
- H(+) + AMP + alpha-D-glucose 6-phosphate(2-) ⇌ ADP + alpha-D-glucose in the intracellular. ADP:D-glucose 6-phosphotransferase (EC 2.7.1.147), encoded by GOX1182 or GOX2419.
- alpha-D-glucose 1,6-bisphosphate(4-) + alpha-D-glucose ⇌ 2 alpha-D-glucose 1-phosphate(2-) in the intracellular. D-Glucose-1-phosphate:D-glucose-1-phosphate 6-phosphotransferase (EC 2.7.1.41), encoded by GOX1190.
- alpha-D-glucose 6-phosphate(2-) ⇌ alpha-D-glucose 1-phosphate(2-) in the intracellular. alpha-D-Glucose 1-phosphate 1,6-phosphomutase (EC 5.4.2.10, 5.4.2.2, 5.4.2.5, 5.4.2.6, 5.4.2.8), encoded by MetaCyc_GHB3_1690_MONOMER.
- H(+) + D-fructofuranose 1,6-bisphosphate(4-) + ADP ⇌ ATP + beta-D-fructofuranose 6-phosphate(2-) in the intracellular. ATP:D-fructose-6-phosphate 1-phosphotransferase (EC 2.7.1.11), encoded by GOX1516.
- H(+) + AMP + D-fructofuranose 1,6-bisphosphate(4-) ⇌ ADP + beta-D-fructofuranose 6-phosphate(2-) in the intracellular. ADP:D-fructose-6-phosphate 1-phosphotransferase (EC 2.7.1.146), encoded by GOX1516.
- 3-phosphonato-D-glyceroyl phosphate(4-) + ADP ⇌ 3-phospho-D-glycerate + ATP in the intracellular. ATP:3-phospho-D-glycerate 1-phosphotransferase (EC 2.7.2.3), encoded by GOX0507 or MetaCyc_GHB3_505_MONOMER.

Subsystem: Glycolysis / Gluconeogenesis